One subsystem of Model Exported from COBRA Toolbox (emilpaulitz/PCM), a genome-scale metabolic model of an organism or community that the file does not name: 6 reactions and 5 genes.

reaction | equation | compartment | EC | gene rule | PMID
(S)-4-Amino-5-oxopentanoate 4,5-aminomutase | S-4-Amino-5-oxopentanoate + 12.1737 prot_G00803 -> 5-Aminolevulinate | chloroplast | 5.4.3.8 | ATAre_2_3G44080 | -
porphobilinogen synthase | 2 5-Aminolevulinate + 0.671394 prot_G00047 -> 2 H2O, water + H+, proton + Porphobilinogen | chloroplast | 4.2.1.24 | ATAre_2_1G61870 | -
uroporphyrinogen I synthetase d0 | H2O, water + 4 Porphobilinogen + 37.9433 prot_G01487 -> Hydroxymethylbilane + 4 Ammonia | chloroplast | 2.5.1.61 | ATAre_2_5G16970 | -
URO-synthase_d0 | Hydroxymethylbilane + 0.00887047 prot_G00610 -> H2O, water + Uroporphyrinogen_III | chloroplast | 4.2.1.75 | ATAre_2_2G25770 | -
URO-synthase_d0 (reversible) | H2O, water + Uroporphyrinogen_III + 0.00887047 prot_G00610 -> Hydroxymethylbilane | chloroplast | 4.2.1.75 | ATAre_2_2G25770 | -
(S)-4-Amino-5-oxopentanoate 4,5-aminomutase | S-4-Amino-5-oxopentanoate + 12.2257 prot_G01518 -> 5-Aminolevulinate | chloroplast | 5.4.3.8 | ATAre_2_5G61620 | -

Subsystem: MetaCyc:tetrapyrrole biosynthesis I (from glutamate)